Glycerophospholipid metabolism in Lactobacillus taiwanensis
Subsystem of Lactobacillus taiwanensis strain 609q (Tjmoutinho/Lactobacillus), a genome-scale metabolic model of Lactobacillus taiwanensis. It holds 8 reactions and 7 genes.
The model file names no subsystems; reactions are grouped by the subsystem or pathway that their identifiers have in BiGG, VMH, KEGG or MetaCyc, so a group may be only a fragment of its pathway.

1. sn-Glycero-3-phosphocholine glycerophosphohydrolase (rxn00758_c), EC 3.1.4.2, 3.1.4.46
   H2O + Glycerophosphocholine => H+ + Glycerol-3-phosphate + Choline  (cytosol)
   Genes: 508451_._5_._peg_._1298 or 508451_._5_._peg_._641

2. sn-Glycerol-3-phosphate:NADP+ 2-oxidoreductase (rxn00612_c), EC 1.1.1.94
   NADP + Glycerol-3-phosphate <=> NADPH + H+ + Glycerone-phosphate  (cytosol)
   Genes: 508451_._5_._peg_._378 or 508451_._5_._peg_._378

3. sn-Glycerol-3-phosphate:NAD+ 2-oxidoreductase (rxn00611_c), EC 1.1.1.8, 1.1.1.94
   NAD + Glycerol-3-phosphate <=> NADH + H+ + Glycerone-phosphate  (cytosol)
   Genes: 508451_._5_._peg_._378 or 508451_._5_._peg_._378

4. sn-Glycero-3-phosphoethanolamine glycerophosphohydrolase (rxn01073_c), EC 3.1.4.2, 3.1.4.46
   H2O + Glycerophosphoethanolamine <=> H+ + Glycerol-3-phosphate + Aminoethanol  (cytosol)
   Genes: 508451_._5_._peg_._1298 or 508451_._5_._peg_._641

5. CTP:sn-glycerol-3-phosphate cytidylyltransferase (rxn00621_c), EC 2.7.7.39
   CTP + Glycerol-3-phosphate <=> PPi + CDPglycerol  (cytosol)
   Genes: 508451_._5_._peg_._2278

6. ethanolamine ammonia-lyase (acetaldehyde-forming) (rxn00539_c), EC 4.3.1.7
   Aminoethanol <=> NH3 + Acetaldehyde  (cytosol)
   Genes: 508451_._5_._peg_._1349

7. ATP:choline phosphotransferase (rxn00751_c), EC 2.7.1.32
   ATP + Choline <=> ADP + H+ + Phosphocholine  (cytosol)
   Genes: 508451_._5_._peg_._2394

8. CTP:ethanolamine-phosphate cytidylyltransferase (rxn01479_c), EC 2.7.7.14
   CTP + Phosphoethanolamine <=> PPi + CDPethanolamine  (cytosol)
   Genes: 508451_._5_._peg_._456